One subsystem of Path2Models BMID000000140605, a genome-scale metabolic model of Legionella pneumophila (strain Paris): 10 reactions and 15 genes.
The model assigns no subsystems; reactions are grouped by the KEGG pathway of their KEGG reaction, so a group may be only a fragment of its pathway. Arrows are two-way because the pipeline did not curate directions.

1. R07765, EC 1.3.1.93
   H(+) + NADH(2-) + (2E)-Octadecenoyl-[acp] <=> Octadecanoyl-[acyl-carrier protein] + NAD(+)  (intracellular)
   Genes: lpp1821

2. Acyl-[acyl-carrier-protein],hydrogen-donor:oxygen oxidoreductase, EC 1.14.19.2
   Oleoyl-[acyl-carrier protein] + 2 H2O + an oxidized electron acceptor <=> Octadecanoyl-[acyl-carrier protein] + AH2 + dioxygen  (intracellular)
   Genes: lpp0319 or lpp0618

3. steroyl-CoA,hydrogen-donor:oxygen oxidoreductase, EC 1.14.19.1
   2 H(+) + 2 ferrocytochrome b5 + stearoyl-CoA(4-) + dioxygen <=> 2 ferricytochrome b5 + 2 H2O + oleoyl-CoA(4-)  (intracellular)
   Genes: lpp0319 or lpp0618

4. R07764, EC 4.2.1.134
   H2O + (2E)-Octadecenoyl-[acp] <=> 3-Hydroxyoctadecanoyl-[acp]  (intracellular)
   Genes: lpp0572

5. R07763, EC 1.1.1.100
   H(+) + 3-Oxostearoyl-[acp] + NADPH <=> 3-Hydroxyoctadecanoyl-[acp] + NADP(+)  (intracellular)
   Genes: lpp1350 or lpp2184

6. R07759, EC 1.1.1.-, 1.1.1.211, 1.1.1.330
   H(+) + 3-oxooctadecanoyl-CoA(4-) + NADPH <=> 3-hydroxyoctadecanoyl-CoA(4-) + NADP(+)  (intracellular)
   Genes: lpp1350 or lpp2184

7. R07762, EC 2.3.1.179, 2.3.1.199, 2.3.1.41
   CO(2) + 3-Oxostearoyl-[acp] + holo-[acyl-carrier protein] <=> carboxyacetyl-[acyl-carrier protein] + palmitoyl-[acyl-carrier protein]  (intracellular)
   Genes: lpp1352 or lpp0116 or lpp0426 or lpp0427

8. R07951, EC 4.2.1.-
   H2O + (2E,6Z,9Z,12Z,15Z,18Z)-Tetracosahexa-2,6,9,12,15,18-enoyl-CoA <=> (6Z,9Z,12Z,15Z,18Z)-3-Hydroxytetracosapenta-6,9,12,15,18-enoyl-CoA  (intracellular)
   Genes: lpp1554

9. Palmitoyl-CoA hydrolase, EC 3.1.2.2, 3.1.2.22
   H2O + palmitoyl-CoA <=> H(+) + palmitate + CoA  (intracellular)
   Genes: lpp2890 or lpp1128 or lpp1511 or lpp2182

10. R07935, EC 4.2.1.-, 4.2.1.74
   H2O + (2E,6Z,9Z,12Z,15Z,18Z,21Z)-Tetracosahepta-2,6,9,12,15,18,21-enoyl- CoA <=> (6Z,9Z,12Z,15Z,18Z,21Z)-3-Hydroxytetracosahexa-6,9,12,15,18,21- enoyl-CoA  (intracellular)
   Genes: lpp1554

Genes: lpp1821, lpp0572, lpp1352, lpp0116, lpp0426, lpp0427, lpp1350, lpp2184, lpp1554, lpp2890, lpp1128, lpp1511, lpp2182, lpp0319, lpp0618

Subsystem: Biosynthesis of unsaturated fatty acids